Biosynthesis of nucleotide sugars - Lingula anatina
KEGG pathway lak01250
Organism: Lingula anatina (Eukaryotes > Animals > other Protostomes > Brachiopoda)
Projected from a reference pathway through KEGG orthologs, so not all of it need apply to this organism.
Class: Pathway map

[UDP-GlcNAc biosynthesis, eukaryotes, Fru-6P => UDP-GlcNAc (module M00892, complete in this genome)]
1) D-Fructose 6-phosphate => D-Glucosamine 6-phosphate. L-Glutamine + D-Fructose 6-phosphate <=> L-Glutamate + D-Glucosamine 6-phosphate (R00768, EC 2.6.1.16). Catalysed by glutamine---fructose-6-phosphate transaminase (isomerizing): 106168234.
2) D-Glucosamine 6-phosphate => N-Acetyl-D-glucosamine 6-phosphate. Acetyl-CoA + D-Glucosamine 6-phosphate <=> CoA + N-Acetyl-D-glucosamine 6-phosphate (R02058, EC 2.3.1.4). Catalysed by glucosamine-phosphate N-acetyltransferase: 106176660, 106176661.
3) N-Acetyl-D-glucosamine 6-phosphate <=> N-Acetyl-alpha-D-glucosamine 1-phosphate (R08193, EC 5.4.2.3). Catalysed by phosphoacetylglucosamine mutase: 106166309, 106175763.
4) N-Acetyl-alpha-D-glucosamine 1-phosphate => UDP-N-acetyl-alpha-D-glucosamine. UTP + N-Acetyl-alpha-D-glucosamine 1-phosphate <=> Diphosphate + UDP-N-acetyl-alpha-D-glucosamine (R00416, EC 2.7.7.23). Catalysed by UDP-N-acetylglucosamine/UDP-N-acetylgalactosamine diphosphorylase: 106173092.

[UDP-Glc biosynthesis, Glc => UDP-Glc (module M00549, complete in this genome)]
1) alpha-D-Glucose => alpha-D-Glucose 6-phosphate. ATP + alpha-D-Glucose <=> ADP + alpha-D-Glucose 6-phosphate (R01786, EC 2.7.1.1). Catalysed by hexokinase: 106159237, 106159903, 106171988.
2) alpha-D-Glucose 6-phosphate => D-Glucose 1-phosphate. D-Glucose 1-phosphate <=> alpha-D-Glucose 6-phosphate (R00959, EC 5.4.2.2). Catalysed by phosphoglucomutase: LOC106180121 (106180121); phosphoglucomutase / phosphopentomutase: 106168905, 106173349.
3) D-Glucose 1-phosphate => UDP-glucose. UTP + D-Glucose 1-phosphate <=> Diphosphate + UDP-glucose (R00289, EC 2.7.7.9). Catalysed by UTP--glucose-1-phosphate uridylyltransferase: 106172757.

[GDP-Man biosynthesis, Man => GDP-Man (module M01015, complete in this genome)]
1) D-Mannose => D-Mannose 6-phosphate. ATP + D-Mannose <=> ADP + D-Mannose 6-phosphate (R01326, EC 2.7.1.1). Catalysed by hexokinase: 106159237, 106159903, 106171988.
2) D-Mannose 6-phosphate <=> D-Mannose 1-phosphate (R01818, EC 5.4.2.8). Catalysed by phosphomannomutase: 106153804, 106181182.
3) D-Mannose 1-phosphate => GDP-mannose. GTP + D-Mannose 1-phosphate <=> Diphosphate + GDP-mannose (R00885, EC 2.7.7.13). Catalysed by mannose-1-phosphate guanylyltransferase: 106152870, 106166896, 106179290.

[UDP-Gal biosynthesis, Gal => UDP-Gal (module M00554, complete in this genome)]
1) alpha-D-Galactose => alpha-D-Galactose 1-phosphate. ATP + alpha-D-Galactose <=> ADP + alpha-D-Galactose 1-phosphate (R01092, EC 2.7.1.6). Catalysed by galactokinase: 106177621.
2) alpha-D-Galactose 1-phosphate => UDP-alpha-D-galactose. UDP-glucose + alpha-D-Galactose 1-phosphate <=> D-Glucose 1-phosphate + UDP-alpha-D-galactose (R00955, EC 2.7.7.12). Catalysed by UDPglucose--hexose-1-phosphate uridylyltransferase: 106168962.

[GDP-L-Fuc biosynthesis, GDP-Man => GDP-L-Fuc (module M01016, complete in this genome)]
1) GDP-mannose => GDP-4-dehydro-6-deoxy-D-mannose. GDP-mannose <=> GDP-4-dehydro-6-deoxy-D-mannose + H2O (R00888, EC 4.2.1.47). Catalysed by GDPmannose 4,6-dehydratase: 106159429, 106161208.
2) GDP-4-dehydro-6-deoxy-D-mannose => GDP-L-fucose. GDP-L-fucose + NADP+ <=> GDP-4-dehydro-6-deoxy-D-mannose + NADPH + H+ (R05692, EC 1.1.1.271). Catalysed by GDP-L-fucose synthase: 106173884.

[GDP-L-Fuc biosynthesis, L-Fuc => GDP-L-Fuc (module M01001, complete in this genome)]
1) L-Fucose => L-Fucose 1-phosphate. ATP + L-Fucose <=> ADP + L-Fucose 1-phosphate (R03161, EC 2.7.1.52). Catalysed by fucokinase: 106156384, 106169504.
2) L-Fucose 1-phosphate => GDP-L-fucose. GTP + L-Fucose 1-phosphate <=> Diphosphate + GDP-L-fucose (R01951, EC 2.7.7.30). Catalysed by fucose-1-phosphate guanylyltransferase: 106168917.

[UDP-Xyl/L-Ara biosynthesis, UDP-Glc => UDP-Xyl => UDP-L-Ala (module M00997, partly present)]
1) UDP-glucose => UDP-glucuronate. UDP-glucose + H2O + 2 NAD+ <=> UDP-glucuronate + 2 NADH + 2 H+ (R00286, EC 1.1.1.22). Catalysed by UDPglucose 6-dehydrogenase: 106179538.
2) UDP-glucuronate => UDP-D-xylose. UDP-glucuronate <=> UDP-D-xylose + CO2 (R01384, EC 4.1.1.35). Catalysed by UDP-glucuronate decarboxylase: 106180039.
3) UDP-D-xylose <=> UDP-L-arabinose. Reaction R01473. No gene is listed for this step.

[UDP-GlcA biosynthesis, myo-inositol => GlcA => UDP-GlcA (module M00994, partly present)]
1) myo-Inositol => D-Glucuronate. myo-Inositol + Oxygen <=> D-Glucuronate + H2O (R01184, EC 1.13.99.1). Catalysed by inositol oxygenase: 106158263, 106158267, 106181078.
2) D-Glucuronate => D-Glucuronate 1-phosphate. ATP + D-Glucuronate <=> ADP + D-Glucuronate 1-phosphate (R01476, EC 2.7.1.43). Catalysed by glucuronokinase: 106171370, 112041701.
3) D-Glucuronate 1-phosphate => UDP-glucuronate. Reaction R01381. No gene is listed for this step.

[Further reactions]
- dTDP-glucose => dTDP-4-oxo-6-deoxy-D-glucose. dTDP-glucose <=> dTDP-4-oxo-6-deoxy-D-glucose + H2O (R06513, EC 4.2.1.46). Catalysed by dTDP-glucose 4,6-dehydratase: 106153414, 106165505, 106179562.
- D-Fructose 6-phosphate <=> D-Mannose 6-phosphate. D-Mannose 6-phosphate <=> D-Fructose 6-phosphate (R00772, EC 5.3.1.8). Catalysed by mannose-6-phosphate isomerase: 106157461, 106178737.
- N-Acetyl-alpha-D-galactosamine 1-phosphate => UDP-N-acetyl-D-galactosamine. UTP + N-Acetyl-alpha-D-galactosamine 1-phosphate <=> Diphosphate + UDP-N-acetyl-D-galactosamine (R10183, EC 2.7.7.83). Catalysed by UDP-N-acetylglucosamine/UDP-N-acetylgalactosamine diphosphorylase: 106173092.
- UDP-glucose => UDP-4-dehydro-6-deoxy-D-glucose. UDP-glucose <=> UDP-4-dehydro-6-deoxy-D-glucose + H2O (R00293, EC 4.2.1.76). Catalysed by UDP-glucose 4,6-dehydratase: 106171795, LOC106181385 (106181385).
- N-Acetyl-D-glucosamine => N-Acetyl-D-glucosamine 6-phosphate. ATP + N-Acetyl-D-glucosamine <=> ADP + N-Acetyl-D-glucosamine 6-phosphate (R01201, EC 2.7.1.59). Catalysed by N-acetylglucosamine kinase: 106170579, 106178866.
- UDP-glucose <=> UDP-alpha-D-galactose (R00291, EC 5.1.3.2). Catalysed by UDP-glucose 4-epimerase: LOC106170386 (106170386), LOC147764782 (147764782).
- alpha-D-Glucose 6-phosphate <=> D-Fructose 6-phosphate (R13199, EC 5.3.1.9). Catalysed by glucose-6-phosphate isomerase: 106151788.
- D-Fructose => D-Fructose 6-phosphate. ATP + D-Fructose <=> ADP + D-Fructose 6-phosphate (R00760, EC 2.7.1.1). Catalysed by hexokinase: 106159237, 106159903, 106171988.
- D-Glucosamine => D-Glucosamine 6-phosphate. ATP + D-Glucosamine <=> ADP + D-Glucosamine 6-phosphate (R01961, EC 2.7.1.1). Catalysed by hexokinase: 106159237, 106159903, 106171988.
- N-Acetyl-D-galactosamine => N-Acetyl-alpha-D-galactosamine 1-phosphate. N-Acetyl-D-galactosamine + ATP <=> N-Acetyl-alpha-D-galactosamine 1-phosphate + ADP (R08967, EC 2.7.1.157). Catalysed by N-acetylgalactosamine kinase: 106158489.

[Modules complete in this genome]
- UDP-Glc biosynthesis, Glc => UDP-Glc (M00549)
- UDP-Gal biosynthesis, Gal => UDP-Gal (M00554)
- UDP-GlcNAc biosynthesis, eukaryotes, Fru-6P => UDP-GlcNAc (M00892)
- GDP-L-Fuc biosynthesis, GDP-Man => GDP-L-Fuc (M01016)
- UDP-GlcNAc biosynthesis, GlcNAc => UDP-GlcNAc (M01003)
- GDP-Man biosynthesis, Man => GDP-Man (M01015)
- GDP-L-Fuc biosynthesis, L-Fuc => GDP-L-Fuc (M01001)
- GDP-Man biosynthesis, Fru-6P => GDP-Man (M01000)
